De Novo Triacylglycerol Biosynthesis TG(21:0/14:0/a-25:0) (SMP0035352, PW036254)

Organism: Homo sapiens
Category: Metabolic

Description
A triglyceride (TG, triacylglycerol, TAG, or triacylglyceride) is an ester derived from glycerol and three fatty acids. Triglycerides are the main constituents of body fat in humans and other animals, as well as vegetable fat. They are also present in the blood to enable the bidirectional transference of adipose fat and blood glucose from the liver, and are a major component of human skin oils. (Wikipedia) De novo biosynthesis of triglycerides is also known as the phosphatidic acid pathway, and it is mainly associated with the liver and adipose tissue. All membrane-localized enzymes are coloured dark green in the image. First, dihydroxyacetone phosphate (or glycerone phosphate) from glycolysis is used by the cytosolic enzyme glycerol-3-phosphate dehydrogenase [NAD(+)] to synthesize sn-glycerol 3-phosphate. Second, the mitochondrial outer membrane enzyme glycerol-3-phosphate acyltransferase esterifies an acyl-group to the sn-1 position of sn-glycerol 3-phosphate to form 1-acyl-sn-glycerol 3-phosphate (lysophosphatidic acid or LPA). The next three steps are localized to the endoplasmic reticulum membrane. The enzyme 1-acyl-sn-glycerol-3-phosphate acyltransferase converts LPA into phosphatidic acid (1,2-diacyl-sn-glycerol 3-phosphate) by esterifying an acyl-group to the sn-2 position of the glycerol backbone. Next, magnesium-dependent phosphatidate phosphatase catalyzes the conversion of phosphatidic acid into diacylglycerol. Last, the enzyme diacylglycerol O-acyltransferase synthesizes triacylglycerol from diacylglycerol and a fatty acyl-CoA.

Reactions and transport
1. NADH + Dihydroxyacetone phosphate + Hydrogen Ion => NAD + Glycerol 3-phosphate; catalysed by Glycerol-3-phosphate dehydrogenase [NAD(+)], cytoplasmic (GPD1)
2. Heneicosanoyl-CoA + Glycerol 3-phosphate => Coenzyme A + LPA(21:0/0:0); catalysed by Glycerol-3-phosphate acyltransferase 1, mitochondrial (GPAM)
3. LPA(21:0/0:0) + Tetradecanoyl-CoA => Coenzyme A + PA(21:0/14:0); catalysed by 1-acyl-sn-glycerol-3-phosphate acyltransferase alpha (AGPAT1)
4. Water + PA(21:0/14:0) => DG(21:0/14:0/0:0) + Phosphate; catalysed by Phosphatidate phosphatase LPIN1 (LPIN1)
5. DG(21:0/14:0/0:0) + Anteisopentacosanoyl-CoA => Coenzyme A + TG(21:0/14:0/a-25:0); catalysed by Diacylglycerol O-acyltransferase 1 (DGAT1)

Linked pathways
Glycolysis via Dihydroxyacetone phosphate

Proteins
Glycerol-3-phosphate acyltransferase 1, mitochondrial (GPAM, Q9HCL2); Glycerol-3-phosphate dehydrogenase [NAD(+)], cytoplasmic (GPD1, P21695); 1-acyl-sn-glycerol-3-phosphate acyltransferase alpha (AGPAT1, Q99943); Diacylglycerol O-acyltransferase 1 (DGAT1, O75907); Phosphatidate phosphatase LPIN1 (LPIN1, Q14693)

Metabolites
Anteisopentacosanoyl-CoA; Coenzyme A; DG(21:0/14:0/0:0); Dihydroxyacetone phosphate; Glycerol 3-phosphate; Heneicosanoyl-CoA; Hydrogen Ion; LPA(21:0/0:0); NAD; NADH; PA(21:0/14:0); Phosphate; TG(21:0/14:0/a-25:0); Tetradecanoyl-CoA; Water

References
PMID 18238778, PMID 21873652, PMID 16214399, PMID 8944226, PMID 24549054, PMID 7772607, PMID 14702039, PMID 17974005